28118.6 (emmamglass/Bacterial_Pathogens_GENRE_Database): Taurine and hypotaurine metabolism
Organism: Odoribacter splanchnicus
4 reactions and 3 genes.
The model file names no subsystems; reactions are grouped by the subsystem or pathway that their identifiers have in BiGG, VMH, KEGG or MetaCyc, so a group may be only a fragment of its pathway.
Gene identifiers with a prefix, such as osp:Odosp_0668, appear to be sequence matches in KEGG and can belong to other species.

1. Acetate Kinase (Ec:2.7.2.1), EC 2.7.2.15
   ATP + Acetate <-> Acetylphosphate + ADP  (cytosol)
   Genes: osp:Odosp_0668

2. Acetyl-Coa:Phosphate Acetyltransferase, EC 2.3.1.8
   Phosphate + Acetyl-CoA <-> CoA + Acetylphosphate  (cytosol)
   Genes: osp:Odosp_0669

3. 3-Sulfino-L-alanine carboxy-lyase, EC 4.1.1.15, 4.1.1.29
   3-Sulfinoalanine + H+ -> Hypotaurine + CO2  (cytosol)
   Genes: osp:Odosp_1307

4. 3-Sulfo-L-Alanine Carboxy-Lyase (Taurine-Forming), EC 4.1.1.-, 4.1.1.15, 4.1.1.29
   L-Cysteate + H+ -> Taurine + CO2  (cytosol)
   Genes: osp:Odosp_1307

Genes: osp:Odosp_0668, osp:Odosp_1307, osp:Odosp_0669